Pentose phosphate pathway in Nitratifractor salsuginis DSM 16511
Subsystem of KBase model GCF_000186245.1, a genome-scale metabolic model of Nitratifractor salsuginis DSM 16511. It holds 5 reactions and 5 genes.
The model file names no subsystems; reactions are grouped by the subsystem or pathway that their identifiers have in BiGG, VMH, KEGG or MetaCyc, so a group may be only a fragment of its pathway.

reaction | equation | compartment | EC | gene rule | PMID
sedoheptulose-7-phosphate:D-glyceraldehyde-3-phosphate glyceronetransferase | Glyceraldehyde3-phosphate + Sedoheptulose7-phosphate <=> D-fructose-6-phosphate + D-Erythrose4-phosphate | cytosol | 2.2.1.2 | NITSA_RS01480 | -
Sedoheptulose-7-phosphate:D-glyceraldehyde-3-phosphate glycolaldehyde transferase | Glyceraldehyde3-phosphate + Sedoheptulose7-phosphate <=> ribose-5-phosphate + D-Xylulose5-phosphate | cytosol | 2.2.1.1 | NITSA_RS09815 | -
D-ribose-5-phosphate aldose-ketose-isomerase | ribose-5-phosphate <=> D-Ribulose5-phosphate | cytosol | 5.3.1.6 | NITSA_RS05710 | -
D-Ribulose-5-phosphate 3-epimerase | D-Ribulose5-phosphate <=> D-Xylulose5-phosphate | cytosol | 5.1.3.1 | NITSA_RS00795 | -
ATP:D-ribose-5-phosphate diphosphotransferase | ATP + ribose-5-phosphate <=> AMP + H+ + PRPP | cytosol | 2.7.6.1 | NITSA_RS06260 | -